One subsystem of Nostoc-punctiforme (paromita98/RECONSTRUCTION-OF-GENOME-SCALE-METABOLIC-MODEL), a genome-scale metabolic model of Nostoc punctiforme: 3 reactions and 2 genes.

- 2 H+ + NADPH + FMN => NADP + FMNH2 in the cytosol. FMNH2:NADP+ oxidoreductase (EC 1.5.1.38), no gene assigned.
- O2 + Taurine + FMNH2 => H2O + H+ + FMN + Sulfite + Aminoacetaldehyde in the cytosol. FMN-dependent monooxygenase (taurine) (EC 1.14.14.5), encoded by NC_010628_1_2286578_2285517 or NC_010628_1_7265982_7267103.
- O2 + FMNH2 + Isethionate => H2O + H+ + FMN + Sulfite + Glycolaldehyde in the cytosol. FMNH2-dependent monooxygenase (EC 1.14.14.5), encoded by NC_010628_1_2286578_2285517 or NC_010628_1_7265982_7267103.

Genes: NC_010628_1_2286578_2285517, NC_010628_1_7265982_7267103

Subsystem: two-component alkanesulfonate monooxygenase